A KEGG organism pathway
Organism: Aeromonas hydrophila subsp. hydrophila ATCC 7966 (Prokaryotes > Bacteria > other Gammaproteobacteria > Aeromonas)
Projected from a reference pathway through KEGG orthologs, so not all of it need apply to this organism.

Reaction sequence 1:
Step 1: L-Glutamate => L-Glutamyl 5-phosphate. ATP + L-Glutamate <=> ADP + L-Glutamyl 5-phosphate (R00239, EC 2.7.2.11). Catalysed by glutamate 5-kinase: proB (AHA_3421).
Step 2: L-Glutamyl 5-phosphate => L-Glutamate 5-semialdehyde. L-Glutamate 5-semialdehyde + Orthophosphate + NADP+ <=> L-Glutamyl 5-phosphate + NADPH + H+ (R03313, EC 1.2.1.41). Catalysed by glutamate-5-semialdehyde dehydrogenase: proA (AHA_3420).
Step 3: L-Glutamate 5-semialdehyde <=> (S)-1-Pyrroline-5-carboxylate. L-Glutamate 5-semialdehyde <=> (S)-1-Pyrroline-5-carboxylate + H2O (R03314). Non-enzymatic.
Step 4: (S)-1-Pyrroline-5-carboxylate <=> L-Proline. L-Proline + NADP+ <=> (S)-1-Pyrroline-5-carboxylate + NADPH + H+ (R01251, EC 1.5.1.2). Catalysed by pyrroline-5-carboxylate reductase: proC (AHA_3663).

Reaction sequence 2:
Step 1: L-Proline => (S)-1-Pyrroline-5-carboxylate. L-Proline + Quinone <=> (S)-1-Pyrroline-5-carboxylate + Hydroquinone (R01253, EC 1.5.5.2). Catalysed by RHH-type transcriptional regulator, proline utilization regulon repressor / proline dehydrogenase / delta 1-pyrroline-5-carboxylate dehydrogenase: AHA_0776.
Step 2: (S)-1-Pyrroline-5-carboxylate <=> L-Glutamate 5-semialdehyde. L-Glutamate 5-semialdehyde <=> (S)-1-Pyrroline-5-carboxylate + H2O (R03314). Non-enzymatic.
Step 3: L-Glutamate 5-semialdehyde => L-Glutamate. L-Glutamate 5-semialdehyde + NADP+ + H2O <=> L-Glutamate + NADPH + H+ (R13148, EC 1.2.1.88). Catalysed by RHH-type transcriptional regulator, proline utilization regulon repressor / proline dehydrogenase / delta 1-pyrroline-5-carboxylate dehydrogenase: AHA_0776.

Reaction sequence 3 (genes listed for only part of it):
Step 1: L-Arginine => N2-Succinyl-L-arginine. Succinyl-CoA + L-Arginine <=> CoA + N2-Succinyl-L-arginine (R00832, EC 2.3.1.109). Catalysed by arginine N-succinyltransferase: astA (AHA_3179).
Step 2: N2-Succinyl-L-arginine => N2-Succinyl-L-ornithine. N2-Succinyl-L-arginine + 2 H2O <=> N2-Succinyl-L-ornithine + CO2 + 2 Ammonia (R04189, EC 3.5.3.23). Catalysed by succinylarginine dihydrolase: astB (AHA_3105).
Step 3: N2-Succinyl-L-ornithine => N-Succinyl-L-glutamate 5-semialdehyde. Reaction R04217. No gene is listed for this step.
Step 4: N-Succinyl-L-glutamate 5-semialdehyde => N-Succinyl-L-glutamate. N-Succinyl-L-glutamate 5-semialdehyde + NAD+ + H2O <=> N-Succinyl-L-glutamate + NADH + H+ (R05049, EC 1.2.1.71). Catalysed by succinylglutamic semialdehyde dehydrogenase: AHA_3178.
Step 5: N-Succinyl-L-glutamate => L-Glutamate. N-Succinyl-L-glutamate + H2O <=> L-Glutamate + Succinate (R00411, EC 3.5.1.96). Catalysed by succinylglutamate desuccinylase: AHA_2868.

Reaction sequence 4 (genes listed for only part of it):
Step 1: Putrescine => gamma-L-Glutamylputrescine. Reaction R07414. No gene is listed for this step.
Step 2: gamma-L-Glutamylputrescine => gamma-Glutamyl-gamma-aminobutyraldehyde. gamma-L-Glutamylputrescine + H2O + Oxygen <=> gamma-Glutamyl-gamma-aminobutyraldehyde + Ammonia + Hydrogen peroxide (R07415, EC 1.4.3.-). Catalysed by gamma-glutamylputrescine oxidase: AHA_2999, AHA_0783.
Step 3: gamma-Glutamyl-gamma-aminobutyraldehyde => 4-(L-gamma-Glutamylamino)butanoate. gamma-Glutamyl-gamma-aminobutyraldehyde + NAD+ + H2O <=> 4-(L-gamma-Glutamylamino)butanoate + NADH + H+ (R07417, EC 1.2.1.99). Catalysed by 4-(gamma-glutamylamino)butanal dehydrogenase: AHA_0243. Alternatively: gamma-Glutamyl-gamma-aminobutyraldehyde + NADP+ + H2O <=> 4-(L-gamma-Glutamylamino)butanoate + NADPH + H+ (R07418, EC 1.2.1.99). Catalysed by 4-(gamma-glutamylamino)butanal dehydrogenase: AHA_0243.
Step 4: 4-(L-gamma-Glutamylamino)butanoate => 4-Aminobutanoate. Reaction R07419. No gene is listed for this step.

Reaction sequence 5 (genes listed for only part of it):
Step 1: L-Arginine => Agmatine. L-Arginine <=> Agmatine + CO2 (R00566, EC 4.1.1.19). Catalysed by arginine decarboxylase: speA (AHA_1613).
Step 2: Agmatine => Putrescine. Reaction R01157. No gene is listed for this step.
Step 3: New starting compound: S-Adenosyl-L-methionine => S-Adenosylmethioninamine. Reaction R00178. No gene is listed for this step.
Step 4: S-Adenosylmethioninamine + Putrescine => Spermidine. S-Adenosylmethioninamine + Putrescine <=> 5'-Methylthioadenosine + Spermidine (R01920, EC 2.5.1.16). Catalysed by spermidine synthase: AHA_0280.

Further reactions:
* (S)-1-Pyrroline-5-carboxylate <=> L-Proline. L-Proline + NAD+ <=> (S)-1-Pyrroline-5-carboxylate + NADH + H+ (R01248, EC 1.5.1.2). Catalysed by pyrroline-5-carboxylate reductase: proC.
* L-Ornithine => Putrescine. L-Ornithine <=> Putrescine + CO2 (R00670, EC 4.1.1.17). Catalysed by ornithine decarboxylase: AHA_1270.
* 4-Guanidinobutanamide => 4-Guanidinobutanoate. 4-Guanidinobutanamide + H2O <=> 4-Guanidinobutanoate + Ammonia (R03180, EC 3.5.1.4). Catalysed by amidase: AHA_0739.
* 4-Guanidinobutanal => 4-Guanidinobutanoate. 4-Guanidinobutanal + NAD+ + H2O <=> 4-Guanidinobutanoate + NADH + H+ (R03177, EC 1.2.1.54). Catalysed by 4-guanidinobutyraldehyde dehydrogenase / NAD-dependent aldehyde dehydrogenase: AHA_0243.
* Agmatine => N-Carbamoylputrescine. Agmatine + H2O <=> N-Carbamoylputrescine + Ammonia (R01416, EC 3.5.3.12). Catalysed by agmatine deiminase: AHA_0738, AHA_4002.
* 4-Aminobutyraldehyde => 4-Aminobutanoate. 4-Aminobutyraldehyde + NAD+ + H2O <=> 4-Aminobutanoate + NADH + H+ (R02549, EC 1.2.1.19, 1.2.1.-). Catalysed by aminobutyraldehyde dehydrogenase: AHA_3818; 4-guanidinobutyraldehyde dehydrogenase / NAD-dependent aldehyde dehydrogenase: AHA_0243.
* Putrescine => N-Acetylputrescine. Acetyl-CoA + Putrescine <=> CoA + N-Acetylputrescine (R01154, EC 2.3.1.57). Catalysed by diamine N-acetyltransferase: AHA_2716.
* Putrescine => 4-Aminobutyraldehyde. Putrescine + Pyruvate <=> 4-Aminobutyraldehyde + L-Alanine (R08714, EC 2.6.1.113). Catalysed by putrescine---pyruvate transaminase: AHA_4139.
* Spermidine => 4-Aminobutyraldehyde. Spermidine + Oxygen + H2O <=> 1,3-Diaminopropane + 4-Aminobutyraldehyde + Hydrogen peroxide (R01914, EC 1.5.99.6). Catalysed by spermidine dehydrogenase: AHA_2947.
* Spermidine => 4-Aminobutyraldehyde. Spermidine + Acceptor + H2O <=> 1,3-Diaminopropane + 4-Aminobutyraldehyde + Reduced acceptor (R01915, EC 1.5.99.6). Catalysed by spermidine dehydrogenase: AHA_2947.
* Creatinine => N-Methylhydantoin. Creatinine + H2O <=> N-Methylhydantoin + Ammonia (R02922, EC 3.5.4.21). Catalysed by cytosine/creatinine deaminase: codA (AHA_0082).
* L-Glutamate 5-semialdehyde => L-Glutamate. L-Glutamate 5-semialdehyde + NAD+ + H2O <=> L-Glutamate + NADH + H+ (R00245, EC 1.2.1.88). Catalysed by RHH-type transcriptional regulator, proline utilization regulon repressor / proline dehydrogenase / delta 1-pyrroline-5-carboxylate dehydrogenase: AHA_0776.
* (S)-1-Pyrroline-5-carboxylate => L-Glutamate. (S)-1-Pyrroline-5-carboxylate + NAD+ + 2 H2O <=> L-Glutamate + NADH + H+ (R00707, EC 1.2.1.88). Catalysed by RHH-type transcriptional regulator, proline utilization regulon repressor / proline dehydrogenase / delta 1-pyrroline-5-carboxylate dehydrogenase: AHA_0776.
* L-1-Pyrroline-3-hydroxy-5-carboxylate => Hydroxyproline. Hydroxyproline + NAD+ <=> L-1-Pyrroline-3-hydroxy-5-carboxylate + NADH + H+ (R03291, EC 1.5.1.2). Catalysed by pyrroline-5-carboxylate reductase: proC.
* L-1-Pyrroline-3-hydroxy-5-carboxylate => Hydroxyproline. Hydroxyproline + NADP+ <=> L-1-Pyrroline-3-hydroxy-5-carboxylate + NADPH + H+ (R03293, EC 1.5.1.2). Catalysed by pyrroline-5-carboxylate reductase: proC.
* L-4-Hydroxyglutamate semialdehyde => L-erythro-4-Hydroxyglutamate. L-erythro-4-Hydroxyglutamate + NADH + H+ <=> L-4-Hydroxyglutamate semialdehyde + NAD+ + H2O (R05051, EC 1.2.1.88). Catalysed by RHH-type transcriptional regulator, proline utilization regulon repressor / proline dehydrogenase / delta 1-pyrroline-5-carboxylate dehydrogenase: AHA_0776.
* L-erythro-4-Hydroxyglutamate => (4R)-4-Hydroxy-2-oxoglutarate. L-erythro-4-Hydroxyglutamate + 2-Oxoglutarate <=> (4R)-4-Hydroxy-2-oxoglutarate + L-Glutamate (R05052, EC 2.6.1.1). Catalysed by aspartate aminotransferase: aspC (AHA_2783).
* L-1-Pyrroline-3-hydroxy-5-carboxylate => L-erythro-4-Hydroxyglutamate. L-1-Pyrroline-3-hydroxy-5-carboxylate + NAD+ + 2 H2O <=> L-erythro-4-Hydroxyglutamate + NADH + H+ (R04444, EC 1.2.1.88). Catalysed by RHH-type transcriptional regulator, proline utilization regulon repressor / proline dehydrogenase / delta 1-pyrroline-5-carboxylate dehydrogenase: AHA_0776.
* L-1-Pyrroline-3-hydroxy-5-carboxylate => L-erythro-4-Hydroxyglutamate. L-1-Pyrroline-3-hydroxy-5-carboxylate + NADP+ + 2 H2O <=> L-erythro-4-Hydroxyglutamate + NADPH + H+ (R04445, EC 1.2.1.88). Catalysed by RHH-type transcriptional regulator, proline utilization regulon repressor / proline dehydrogenase / delta 1-pyrroline-5-carboxylate dehydrogenase: AHA_0776.

Compounds on the reference map, across all species:
Peptide; S-Adenosyl-L-methionine; Pyruvate; L-Glutamate; Glyoxylate; L-Arginine; L-Ornithine; Urea; Putrescine; L-Proline; Agmatine; Sarcosine; p-Coumaroyl-CoA; Creatine; Spermidine; 4-Aminobutanoate; Feruloyl-CoA; 5-Aminopentanoate; N-Carbamoylputrescine; L-Aspartate 4-semialdehyde; Nitric oxide; 4-Aminobutyraldehyde; Guanidinoacetate; Spermine; D-Proline; Creatinine; Homocarnosine; 1,3-Diaminopropane; 4-Guanidinobutanoate; N-Carbamoylsarcosine; 5-Amino-2-oxopentanoic acid; S-Adenosylmethioninamine; Hydroxyproline; L-Glutamate 5-semialdehyde; N-Acetyl-L-glutamate 5-semialdehyde; Nopaline; Phosphocreatine; N-Methylhydantoin; 4-Guanidinobutanal; N-Acetylputrescine; 4-Acetamidobutanoate; 4-Guanidinobutanamide; Phosphoguanidinoacetate; L-Glutamyl 5-phosphate; N2-Succinyl-L-arginine; Norspermidine; N2-Succinyl-L-ornithine; 1-Pyrroline-2-carboxylate; 5-Guanidino-2-oxopentanoate; (S)-1-Pyrroline-5-carboxylate; Octopine; L-1-Pyrroline-3-hydroxy-5-carboxylate; trans-3-Hydroxy-L-proline; N-Succinyl-L-glutamate; N-Succinyl-L-glutamate 5-semialdehyde; N(omega)-Hydroxyarginine; N4-Acetylaminobutanal; L-4-Hydroxyglutamate semialdehyde; L-Arginine phosphate; (4R)-4-Hydroxy-2-oxoglutarate; L-erythro-4-Hydroxyglutamate; Feruloylputrescine; gamma-L-Glutamylputrescine; gamma-Glutamyl-gamma-aminobutyraldehyde; 4-(L-gamma-Glutamylamino)butanoate; Carboxyspermidine; Carboxynorspermidine; p-Coumaroylputrescine; cis-3-Hydroxy-L-proline

This pathway is Arginine and proline metabolism - Aeromonas hydrophila subsp. hydrophila ATCC 7966.
KEGG pathway aha00330
Class: Metabolism > Amino acid metabolism

Modules complete in this genome:
* Proline biosynthesis, glutamate => proline (M00015)
* Proline degradation, proline => glutamate (M00970)

Related pathways:
* Citrate cycle (TCA cycle); Arginine biosynthesis; Alanine, aspartate and glutamate metabolism; Glycine, serine and threonine metabolism; Cysteine and methionine metabolism; Lysine degradation; beta-Alanine metabolism; D-Amino acid metabolism; Glutathione metabolism; Glyoxylate and dicarboxylate metabolism; Butanoate metabolism; Pantothenate and CoA biosynthesis
